Fatty Acid Degradation in Paracidovorax konjaci
Subsystem of 32040.0 (lanl/friendlyNets), a genome-scale metabolic model of Paracidovorax konjaci. It holds 12 reactions and 26 genes.
The model file names no subsystems; reactions are grouped by the subsystem or pathway that their identifiers have in BiGG, VMH, KEGG or MetaCyc, so a group may be only a fragment of its pathway.

1. Octanoyl-CoA:oxygen 2-oxidoreductase (rxn02679_c0), EC 1.3.3.6, 1.3.99.-, 1.3.99.13
   Octanoyl-CoA + FAD + H+ ⇌ (2E)-Octenoyl-CoA + FADH2  (cytosol)
   Genes: SFD87218.1 or SFD85153.1 or SFD85046.1 or SFD72655.1 or SFE31386.1 or SFD65776.1 or SFD85070.1 or SFE31402.1 or SFD64031.1 or SFD86489.1 or SFE03260.1

2. (S)-3-Hydroxybutanoyl-CoA:NAD+ oxidoreductase (rxn01451_c0), EC 1.1.1.211, 1.1.1.35
   NAD + (S)-3-Hydroxybutyryl-CoA ⇌ NADH + H+ + Acetoacetyl-CoA  (cytosol)
   Genes: SFD65834.1 or SFD54295.1 or SFD86503.1 or SFD43372.1 or SFD65834.1 or SFD54295.1 or SFD99443.1 or SFD65821.1 or SFD43416.1 or SFD86503.1 or SFE13356.1 or SFD64018.1

3. Acetyl-CoA:acetyl-CoA C-acetyltransferase (rxn00178_c0), EC 2.3.1.9
   2 Acetyl-CoA ⇌ CoA + Acetoacetyl-CoA  (cytosol)
   Genes: SFD74849.1 or SFD87242.1 or SFD54287.1 or SFD45528.1 or SFD74849.1 or SFD94412.1 or SFD54287.1

4. Lauroyl-CoA:(acceptor) 2,3-oxidoreductase (rxn02720_c0), EC 1.3.3.6, 1.3.99.-, 1.3.99.13
   Lauroyl-CoA + FAD + H+ ⇌ (2E)-Dodecenoyl-CoA + FADH2  (cytosol)
   Genes: SFD87218.1 or SFD85153.1 or SFD85046.1 or SFD72655.1 or SFE31386.1 or SFD65776.1 or SFD85070.1 or SFE31402.1 or SFD64031.1 or SFD86489.1 or SFE03260.1

5. Decanoyl-CoA:(acceptor) 2,3-oxidoreductase (rxn03253_c0), EC 1.3.3.6, 1.3.99.-, 1.3.99.13
   Decanoyl-CoA + FAD + H+ ⇌ FADH2 + (2E)-Decenoyl-CoA  (cytosol)
   Genes: SFD87218.1 or SFD85153.1 or SFD85046.1 or SFD72655.1 or SFE31386.1 or SFD65776.1 or SFD85070.1 or SFE31402.1 or SFD64031.1 or SFD86489.1 or SFE03260.1

6. Glutaryl-CoA:(acceptor) 2,3-oxidoreductase (decarboxylating) (rxn01802_c0), EC 1.3.99.7
   Glutaryl-CoA + FAD + H+ → Crotonyl-CoA + CO2 + FADH2  (cytosol)
   Genes: SFD85153.1 or SFD85046.1 or SFD72655.1 or SFE31386.1 or SFD65776.1 or SFD85070.1 or SFE31402.1 or SFD64031.1 or SFE19825.1

7. Butanoyl-CoA:oxygen 2-oxidoreductase (rxn00872_c0), EC 1.3.3.6, 1.3.8.1, 1.3.99.-
   Crotonyl-CoA + FADH2 → Butyryl-CoA + FAD + H+  (cytosol)
   Genes: SFD87218.1 or SFD85153.1 or SFD85046.1 or SFD72655.1 or SFE31386.1 or SFD65776.1 or SFD85070.1 or SFE31402.1 or SFD64031.1

8. (S)-3-Hydroxybutanoyl-CoA hydro-lyase (rxn02167_c0), EC 4.2.1.-, 4.2.1.17, 4.2.1.55
   (S)-3-Hydroxybutyryl-CoA ⇌ H2O + Crotonyl-CoA  (cytosol)
   Genes: SFD65834.1 or SFD54295.1 or SFD99443.1 or SFD65821.1 or SFD43416.1 or SFD86503.1 or SFE13356.1 or SFD64018.1

9. Tetradecanoyl-CoA:(acceptor) 2,3-oxidoreductase (rxn02803_c0), EC 1.3.3.6, 1.3.99.-, 1.3.99.13
   FAD + H+ + Myristoyl-CoA ⇌ (2E)-Tetradecenoyl-CoA + FADH2  (cytosol)
   Genes: SFD85153.1 or SFD85046.1 or SFD72655.1 or SFE31386.1 or SFD65776.1 or SFD85070.1 or SFE31402.1 or SFD64031.1 or SFD86489.1 or SFE03260.1

10. (S)-3-Hydroxybutanoyl-CoA 3-epimerase (rxn02345_c0), EC 5.1.2.3
   (S)-3-Hydroxybutyryl-CoA ⇌ (R)-3-Hydroxybutanoyl-CoA  (cytosol)
   Genes: SFD54295.1 or SFD86503.1

11. Palmitoyl-CoA:oxygen 2-oxidoreductase (rxn00946_c0), EC 1.3.3.6, 1.3.8.9, 1.3.99.-
   FAD + H+ + Palmitoyl-CoA ⇌ FADH2 + (2E)-Hexadecenoyl-CoA  (cytosol)
   Genes: SFD87218.1 or SFD85153.1 or SFD85046.1 or SFD72655.1 or SFE31386.1 or SFD65776.1 or SFD85070.1 or SFE31402.1 or SFD64031.1 or SFD86489.1 or SFE03260.1

12. Hexanoyl-CoA:(acceptor) 2,3-oxidoreductase (rxn03251_c0), EC 1.3.3.6, 1.3.8.1, 1.3.99.-
   FAD + H+ + Hexanoyl-CoA ⇌ (2E)-Hexenoyl-CoA + FADH2  (cytosol)
   Genes: SFD87218.1 or SFD85153.1 or SFD85046.1 or SFD72655.1 or SFE31386.1 or SFD65776.1 or SFD85070.1 or SFE31402.1 or SFD64031.1 or SFD86489.1 or SFE03260.1

Genes: SFD87218.1, SFD85153.1, SFD85046.1, SFD72655.1, SFE31386.1, SFD65776.1, SFD85070.1, SFE31402.1, SFD64031.1, SFD86489.1, SFE03260.1, SFD65834.1, SFD54295.1, SFD86503.1, SFD43372.1, SFD99443.1, SFD65821.1, SFD43416.1, SFE13356.1, SFD64018.1, SFD74849.1, SFD87242.1, SFD54287.1, SFD45528.1, SFD94412.1, SFE19825.1